One subsystem of 119602.565 (emmamglass/ProbioticsAndWomensHealth), a genome-scale metabolic model of Streptococcus dysgalactiae subsp. equisimilis: 6 reactions and 12 genes.
The model file names no subsystems; reactions are grouped by the subsystem or pathway that their identifiers have in BiGG, VMH, KEGG or MetaCyc, so a group may be only a fragment of its pathway.
The model names genes by KEGG entries, such as sds:SDEG_0911. These are probably homologs, not this organism's own genes.

1. 2-Hydroxybutyrate:NAD+ oxidoreductase, EC 1.1.1.27
   2-Hydroxybutyrate + NAD ⇌ 2-Oxobutyrate + NADH + H+  (cytosol)
   Genes: sds:SDEG_0911

2. 2-Oxobutanoate formate lyase, EC 2.3.1.-, 2.3.1.54
   CoA + 2-Oxobutyrate ⇌ Propionyl-CoA + Formate  (cytosol)
   Genes: sds:SDEG_1897 or cbn:CbC4_2142 or sda:GGS_0175

3. PTAALT-RXN, EC 2.3.1.-, 2.3.1.222, 2.3.1.8
   Phosphate + Propionyl-CoA ⇌ CoA + Propionyl phosphate  (cytosol)
   Genes: sdg:SDE12394_05020 or rtg:NCTC13098_06494 or sdq:SDSE167_2072

4. ATP:propanoate phosphotransferase, EC 2.7.2.1, 2.7.2.15
   Propionate + ATP ⇌ Propionyl phosphate + ADP  (cytosol)
   Genes: sdg:SDE12394_00545 or achr:C2U31_11105

5. Acetoacetyl-CoA:acetate CoA-transferase, EC 2.8.3.-, 2.8.3.8
   Acetate + Acetoacetyl-CoA ⇌ Acetyl-CoA + Acetoacetate  (cytosol)
   Genes: sdg:SDE12394_08515 or sdg:SDE12394_08510

6. Propane-1,3-diol:NAD+ 1-oxidoreductase, EC 1.1.1.1, 1.1.1.202
   Propanal + NADH + H+ ⇌ Optal + NAD  (cytosol)
   Genes: sdg:SDE12394_09985

Subsystem: Propanoate metabolism